One subsystem of Ligilactobacillus_salivarius_MAG_02__testmultiplegenomes.RAST.fbamodel (TheMEMOLab/SalmonMicrobialGenomeAtlas_SMGA), a genome-scale metabolic model of Ligilactobacillus salivarius: 6 reactions and 3 genes.
The model file names no subsystems; reactions are grouped by the subsystem or pathway that their identifiers have in BiGG, VMH, KEGG or MetaCyc, so a group may be only a fragment of its pathway.

- ATP + L-Lysine + UDP-N-acetylmuramoyl-L-alanyl-D-glutamate -> ADP + Phosphate + H+ + UDP-N-acetylmuramoyl-L-alanyl-D-glutamyl-L-lysine in the cytosol_0. UDP N acetylmuramoyl L alanyl D glutamate L lysine gamma ligase ADP forming (EC 6.3.2.7), encoded by Ligilactobacillus_salivarius_MAG_02__testmultiplegenomes.RAST.CDS.470.
- ATP + NH3 + Undecaprenyl-diphospho-N-acetylmuramoyl-(N-acetylglucosamine)-L-alanyl-gamma-D-glutamyl-L-lysyl-D-alanyl-D-alanine -> ADP + Phosphate + H+ + Undecaprenyl-diphospho-N-acetylmuramoyl-(N-acetylglucosamine)-L-alanyl-D-isoglutaminyl-L-lysyl-D-alanyl-D-alanine in the cytosol_0. Undecaprenyl diphospho N acetylmuramoyl N acetylglucosamine L alanyl gamma D glutamyl L lysyl D alanyl D alanine ammonia ligase ADP forming (EC 6.3.5.-), encoded by Ligilactobacillus_salivarius_MAG_02__testmultiplegenomes.RAST.CDS.1804.
- ATP + Ala-Ala + UDP-N-acetylmuramoyl-L-alanyl-gamma-D-glutamyl-L-lysine -> ADP + Phosphate + H+ + UDPMurAc(oyl-L-Ala-D-gamma-Glu-L-Lys-D-Ala-D-Ala) in the cytosol_0. UDP-N-acetylmuramoyl-L-alanyl-D-glutamyl-L-lysine:alanyl-D-alanine (EC 6.3.2.10), encoded by Ligilactobacillus_salivarius_MAG_02__testmultiplegenomes.RAST.CDS.1170.
- H2O + Bactoprenyl diphosphate -> Undecaprenylphosphate + Phosphate + 2 H+ in the cytosol_0. Undecaprenyl-diphosphate phosphohydrolase (EC 3.6.1.27), encoded by unknown gene.
- Undecaprenylphosphate + UDP-N-acetylmuramoyl-L-alanyl-D-glutamyl-6-carboxy-L-lysyl-D-alanyl- D-alanine -> Undecaprenyl-diphospho-N-acetylmuramoyl-L-alanyl-D-glutamyl-meso-2-6-diaminopimeloyl-D-alanyl-D-alanine + UMP in the cytosol_0. UDP N acetylmuramoyl L alanyl gamma D glutamyl meso 2 6 diaminopimeloyl D alanyl D alanine undecaprenyl phosphate phospho N acetylmuramoyl pentapeptide transferase (EC 2.7.8.13), encoded by unknown gene.
- Undecaprenyl-diphospho-N-acetylmuramoyl-L-alanyl-D-glutamyl-meso-2-6-diaminopimeloyl-D-alanyl-D-alanine + UDP-N-acetylglucosamine -> UDP + Undecaprenyl-diphospho-N-acetylmuramoyl--N-acetylglucosamine-L-ala-D-glu-meso-2-6-diaminopimeloyl-D-ala-D-ala in the cytosol_0. UDP N acetyl D glucosamine undecaprenyl diphospho N acetylmuramoyl L alanyl gamma D glutamyl meso 2 6 diaminopimeloyl D alanyl D alanine 4 beta N acetylglucosaminlytransferase (EC 2.4.1.227), encoded by unknown gene.

Genes: Ligilactobacillus_salivarius_MAG_02__testmultiplegenomes.RAST.CDS.470, Ligilactobacillus_salivarius_MAG_02__testmultiplegenomes.RAST.CDS.1804, Ligilactobacillus_salivarius_MAG_02__testmultiplegenomes.RAST.CDS.1170

Subsystem: Peptidoglycan biosynthesis